AGORA 1.03 Spirosoma linguale DSM 74: Thiamine metabolism
Organism: Spirosoma linguale DSM 74
9 reactions and 10 genes.

1. thiazole phosphate synthesis
   ATP + L-cysteine + 1-deoxy-D-xylulose 5-phosphate + L-tyrosine -> 4-Hydroxy-benzyl alcohol + 4-Methyl-5-(2-phosphoethyl)-thiazole + L-alanine + AMP + CO2 + H2O + H+ + Diphosphate  (cytosol)
   Genes: 504472.5.peg.6516

2. thiamine-phosphate diphosphorylase, EC 2.5.1.3
   2-Methyl-4-amino-5-hydroxymethylpyrimidine diphosphate + 4-Methyl-5-(2-phosphoethyl)-thiazole + H+ -> Diphosphate + Thiamin monophosphate  (cytosol)
   Genes: 504472.5.peg.3659 or 504472.5.peg.6515

3. thiamine-phosphate kinase, EC 2.7.4.16
   ATP + Thiamin monophosphate -> ADP + Thiamine diphosphate  (cytosol)
   Genes: g.1845.peg.4854

4. Thiamin Pyrophosphokinase (Ec 2.7.6.2)
   ATP + Thiamin -> AMP + H+ + Thiamine diphosphate  (cytosol)
   Genes: g.1845.peg.1622

5. thiamine kinase, EC 2.7.1.89
   ATP + Thiamin -> ADP + H+ + Thiamin monophosphate  (cytosol)

6. thiaminase, EC 3.5.99.2
   H2O + Thiamin -> 4-Amino-5-hydroxymethyl-2-methylpyrimidine + 4-Methyl-5-(2-hydroxyethyl)-thiazole + H+  (cytosol)
   Genes: g.1845.peg.4032 or g.1845.peg.5253 or g.1845.peg.1583

7. hydroxymethylpyrimidine kinase (ATP), EC 2.7.1.49
   4-Amino-5-hydroxymethyl-2-methylpyrimidine + ATP -> 4-Amino-2-methyl-5-phosphomethylpyrimidine + ADP + H+  (cytosol)
   Genes: 504472.5.peg.3660

8. phosphomethylpyrimidine kinase, EC 2.7.4.7
   4-Amino-2-methyl-5-phosphomethylpyrimidine + ATP -> 2-Methyl-4-amino-5-hydroxymethylpyrimidine diphosphate + ADP  (cytosol)
   Genes: 504472.5.peg.3660

9. hydroxyethylthiazole kinase, EC 2.7.1.50
   4-Methyl-5-(2-hydroxyethyl)-thiazole + ATP -> 4-Methyl-5-(2-phosphoethyl)-thiazole + ADP + H+  (cytosol)
   Genes: g.1845.peg.2490

Genes: g.1845.peg.2490, 504472.5.peg.3660, 504472.5.peg.6516, g.1845.peg.1622, g.1845.peg.4032, g.1845.peg.5253, g.1845.peg.1583, g.1845.peg.4854, 504472.5.peg.3659, 504472.5.peg.6515